One subsystem of Lactobacillus acetotolerans strain UBA4984 (Tjmoutinho/Lactobacillus), a genome-scale metabolic model of Lactobacillus acetotolerans: 3 reactions and 2 genes.
The model file names no subsystems; reactions are grouped by the subsystem or pathway that their identifiers have in BiGG, VMH, KEGG or MetaCyc, so a group may be only a fragment of its pathway.

1. Glycolate:NADP+ oxidoreductase, EC 1.1.1.26, 1.1.1.79
   NADP + Glycolate <-> NADPH + Glyoxalate + H+  (cytosol)
   Genes: 1600_._12_._peg_._1041 and 1600_._12_._peg_._1041

2. Glycolate:NAD+ oxidoreductase, EC 1.1.1.26, 1.1.1.29, 1.1.99.14
   NAD + Glycolate <-> NADH + Glyoxalate + H+  (cytosol)
   Genes: (1600_._12_._peg_._1041 and 1600_._12_._peg_._1041) or 1600_._12_._peg_._1041

3. hydroxypyruvate carboxy-lyase (glycolaldehyde-forming), EC 4.1.1.40
   H+ + Hydroxypyruvate <-> CO2 + Glycolaldehyde  (cytosol)
   Genes: 1600_._12_._peg_._999

Genes: 1600_._12_._peg_._1041, 1600_._12_._peg_._999

Subsystem: Glyoxylate and dicarboxylate metabolism